Genome-scale model of Yarrowia lipolytica W29 (yhong075-sketch/iyali26_gem): Dicarboxylic acid biosynthesis (C16DCA)
Organism: Yarrowia lipolytica
3 reactions and 7 genes.

1. Aldehyde dehydrogenase (hydroxy-hexadecanoate)
   H2O + NAD + omega-oxo-hexadecanoate => H+_p+1 + NADH + Hexadecanedioate  (cytoplasm)
   Genes: YALI1_B02194g [YALI1B02194g] and YALI1_E18480g [YALI1E18480g] and COBRAProtein947 [YALI1A18062g] and YALI1_F31215g [YALI1F31215g]

2. Hexadecanoate hydroxylase, EC 1.6.2.4
   H+_p+1 + NADPH + oxygen + palmitate => H2O + NADP(+)_C21H28N7O17P3 + omega-hydroxy-hexadecanoate  (cytoplasm)
   Genes: YALI1_F02132g [YALI1F02132g] and YALI1_D05474g [YALI1D05474g]

3. Fatty alcohol oxidase (hexadecanoate), EC 1.1.3.13
   oxygen + omega-hydroxy-hexadecanoate => hydrogen peroxide + omega-oxo-hexadecanoate  (cytoplasm)
   Genes: YALI1_B18572g [YALI1B18572g]